Methane metabolism in Salmonella dublin (strain CT_02021853)
Subsystem of Path2Models BMID000000140723, a genome-scale metabolic model of Salmonella dublin (strain CT_02021853). It holds 31 reactions and 72 genes.
The model assigns no subsystems; reactions are grouped by the KEGG pathway of their KEGG reaction, so a group may be only a fragment of its pathway. Arrows are two-way because the pipeline did not curate directions.

1. D-fructose-1,6-bisphosphate D-glyceraldehyde-3-phosphate-lyase (glycerone-phosphate-forming), EC 4.1.2.13
   D-fructofuranose 1,6-bisphosphate(4-) ⇌ D-glyceraldehyde 3-phosphate + glycerone phosphate  (intracellular)
   Genes: SeD_A3410 or MetaCyc_GH9O_692_MONOMER or MetaCyc_GH9O_880_MONOMER or MetaCyc_GH9O_3619_MONOMER or MetaCyc_GH9O_3816_MONOMER or MetaCyc_GH9O_4688_MONOMER or MetaCyc_GH9O_4971_MONOMER or MetaCyc_GH9O_5042_MONOMER

2. ATP:glycerone phosphotransferase, EC 2.7.1.29
   H(+) + ADP + glycerone phosphate ⇌ ATP + glycerone  (intracellular)

3. ATP:D-fructose-6-phosphate 1-phosphotransferase, EC 2.7.1.11
   H(+) + D-fructofuranose 1,6-bisphosphate(4-) + ADP ⇌ ATP + beta-D-fructofuranose 6-phosphate(2-)  (intracellular)
   Genes: SeD_A2018 or SeD_A4460 or SeD_A4484 or SeD_A4814 or MetaCyc_GH9O_2011_MONOMER or MetaCyc_GH9O_5024_MONOMER

4. D-Fructose-1,6-bisphosphate 1-phosphohydrolase, EC 3.1.3.11
   H2O + D-fructofuranose 1,6-bisphosphate(4-) ⇌ beta-D-fructofuranose 6-phosphate(2-) + phosphate  (intracellular)
   Genes: SeD_A4484 or SeD_A4814 or SeD_A2018 or SeD_A4460 or MetaCyc_GH9O_5050_MONOMER or MetaCyc_GH9O_5545_MONOMER

5. 3-Phosphoserine:2-oxoglutarate aminotransferase, EC 2.6.1.52
   2-oxoglutarate + O-phospho-L-serine ⇌ 3-phospho-hydroxypyruvate + L-glutamate  (intracellular)
   Genes: SeD_A1041 or MetaCyc_GH9O_2536_MONOMER

6. 3-Phospho-D-glycerate:NAD+ 2-oxidoreductase, EC 1.1.1.95
   H(+) + NADH(2-) + 3-phospho-hydroxypyruvate ⇌ 3-phospho-D-glycerate + NAD(+)  (intracellular)
   Genes: SeD_A3402 or MetaCyc_GH9O_3806_MONOMER

7. 2-Phospho-D-glycerate 2,3-phosphomutase, EC 5.4.2.1, 5.4.2.4
   3-phospho-D-glycerate ⇌ 2-phospho-D-glycerate  (intracellular)
   Genes: SeD_A0867 or SeD_A4090 or SeD_A4997 or MetaCyc_GH9O_2747_MONOMER or MetaCyc_GH9O_4590_MONOMER or MetaCyc_GH9O_5752_MONOMER

8. 2-phospho-D-glycerate hydro-lyase (phosphoenolpyruvate-forming), EC 4.2.1.11
   H2O + phosphoenolpyruvate ⇌ 2-phospho-D-glycerate  (intracellular)
   Genes: SeD_A3266 or MetaCyc_GH9O_3656_MONOMER

9. ATP:(R)-glycerate 2-phosphotransferase, EC 2.7.1.165, 2.7.1.31
   H(+) + 2-phospho-D-glycerate + ADP ⇌ D-glycerate + ATP  (intracellular)
   Genes: MetaCyc_GH9O_4043_MONOMER

10. D-Glycerate:NAD+ 2-oxidoreductase, EC 1.1.1.26, 1.1.1.29, 1.1.1.79, 1.1.1.81
   H(+) + NADH(2-) + 3-hydroxypyruvate ⇌ D-glycerate + NAD(+)  (intracellular)
   Genes: SeD_A2239

11. (S)-malate:NAD+ oxidoreductase, EC 1.1.1.299, 1.1.1.37, 1.1.1.38
   H(+) + NADH(2-) + oxaloacetate ⇌ NAD(+) + (S)-malate  (intracellular)
   Genes: SeD_A3719

12. (S)-Malate:CoA ligase (ADP-forming), EC 6.2.1.9
   CoA + ATP + (S)-malate ⇌ (S)-malyl-CoA + ADP + phosphate  (intracellular)
   Genes: MetaCyc_GH9O_2790_MONOMER

13. (3S)-3-carboxy-3-hydroxypropanoyl-CoA glyoxylate-lyase (acetyl-CoA-forming), EC 4.1.3.24
   acetyl-CoA(4-) + glyoxylate ⇌ (S)-malyl-CoA  (intracellular)

14. Formate:NAD+ oxidoreductase, EC 1.2.1.2
   formate + NAD(+) ⇌ NADH(2-) + CO(2)  (intracellular)
   Genes: SeD_A1774 or SeD_A1775 or SeD_A4426 or SeD_A4427 or MetaCyc_GH9O_3533_MONOMER

15. phosphate:oxaloacetate carboxy-lyase (adding phosphate;phosphoenolpyruvate-forming), EC 4.1.1.31
   H(+) + oxaloacetate + phosphate ⇌ CO(2) + H2O + phosphoenolpyruvate  (intracellular)
   Genes: SeD_A4524 or SeD_A3869

16. pyruvate:ferredoxin 2-oxidoreductase (CoA-acetylating), EC 1.2.7.-, 1.2.7.1
   H(+) + CO(2) + reduced ferredoxin + acetyl-CoA(4-) ⇌ CoA + oxidized ferredoxin + pyruvate  (intracellular)
   Genes: SeD_A0165 or SeD_A0166 or SeD_A0167 or SeD_A0944 or SeD_A1037 or SeD_A3599 or SeD_A4519 or SeD_A1688

17. ATP:pyruvate,water phosphotransferase, EC 2.7.9.2
   H2O + pyruvate + ATP ⇌ 2 H(+) + AMP + phosphoenolpyruvate + phosphate  (intracellular)
   Genes: SeD_A1995 or SeD_A1360 or SeD_A1964 or MetaCyc_GH9O_1982_MONOMER

18. formate:NADP+ oxidoreductase, EC 1.2.1.2, 1.2.1.43
   formate + NADP(+) ⇌ CO(2) + NADPH  (intracellular)
   Genes: SeD_A1774 or SeD_A1775 or SeD_A4426 or SeD_A4427

19. S-(hydroxymethyl)glutathione dehydrogenase, EC 1.-.-.-, 1.1.1.284
   H(+) + NADH(2-) + S-formylglutathionate(1-) ⇌ S-(hydroxymethyl)glutathione(1-) + NAD(+)  (intracellular)
   Genes: SeD_A1715

20. S-(hydroxymethyl)glutathione synthase, EC 4.4.1.22
   formaldehyde + glutathione ⇌ S-(hydroxymethyl)glutathione(1-)  (intracellular)

21. methanol:NAD+ oxidoreductase, EC 1.1.1.244
   H(+) + NADH(2-) + formaldehyde ⇌ methanol + NAD(+)  (intracellular)
   Genes: SeD_A2026 or SeD_A4512

22. Methanol:oxygen oxidereductase, EC 1.1.3.13
   hydrogen peroxide + formaldehyde ⇌ methanol + dioxygen  (intracellular)
   Genes: SeD_A2026 or SeD_A4512

23. methanol:ferricytochrome-c oxidoreductase, EC 1.1.2.7
   2 H(+) + 2 ferrocytochrome c + formaldehyde ⇌ methanol + 2 ferricytochrome c  (intracellular)
   Genes: SeD_A2026 or SeD_A4512

24. O-phospho-L-serine phosphohydrolase, EC 3.1.3.2, 3.1.3.26, 3.1.3.3, 3.1.3.8
   H2O + O-phospho-L-serine ⇌ L-serine + phosphate  (intracellular)
   Genes: SeD_A4990 or MetaCyc_GH9O_5745_MONOMER

25. 5,10-Methylenetetrahydrofolate:glycine hydroxymethyltransferase, EC 2.1.2.1
   (6R)-5,10-methylenetetrahydrofolate + H2O + glycine ⇌ L-serine + (6S)-5,6,7,8-tetrahydrofolate  (intracellular)
   Genes: SeD_A2930 or SeD_A4508 or SeD_A3392 or MetaCyc_GH9O_373_MONOMER or MetaCyc_GH9O_2587_MONOMER

26. 5,10-methylenetetrahydromethanopterin:glycine hydroxymethyltransferase, EC 2.1.2.-, 2.1.2.1
   H2O + glycine + 5,10-methylenetetrahydromethanopterin(3-) ⇌ L-serine + 5,6,7,8-tetrahydromethanopterin(3-)  (intracellular)
   Genes: SeD_A2930 or SeD_A4508

27. L-Serine:glyoxylate aminotransferase, EC 2.6.1.45
   L-serine + glyoxylate ⇌ glycine + 3-hydroxypyruvate  (intracellular)
   Genes: SeD_A2930 or SeD_A4508

28. acetyl-CoA:phosphate acetyltransferase, EC 2.3.1.8
   CoA + acetyl phosphate(2-) ⇌ acetyl-CoA(4-) + phosphate  (intracellular)
   Genes: SeD_A2687 or SeD_A2833 or MetaCyc_GH9O_484_MONOMER or MetaCyc_GH9O_634_MONOMER

29. Acetate:CoA ligase (AMP-forming), EC 6.2.1.1
   diphosphate(3-) + AMP + acetyl-CoA(4-) ⇌ CoA + acetate + ATP  (intracellular)
   Genes: SeD_A4670 or MetaCyc_GH9O_5259_MONOMER

30. ATP:acetate phosphotransferase, EC 2.7.2.1, 2.7.2.15
   acetyl phosphate(2-) + ADP ⇌ acetate + ATP  (intracellular)
   Genes: SeD_A2393 or SeD_A2686 or MetaCyc_GH9O_635_MONOMER or MetaCyc_GH9O_4035_MONOMER

31. S-Formylglutathione hydrolase, EC 3.1.2.12
   H2O + S-formylglutathionate(1-) ⇌ H(+) + formate + glutathione  (intracellular)
   Genes: SeD_A2543